2702.445 (emmamglass/bacterialvaginosis_interactions), a genome-scale metabolic model of Gardnerella vaginalis: subsystems with one or two reactions
The model file names no subsystems; reactions are grouped by the subsystem or pathway that their identifiers have in BiGG, VMH, KEGG or MetaCyc, so a group may be only a fragment of its pathway.
Gene identifiers with a prefix, such as rrs:RoseRS_2559, appear to be sequence matches in KEGG and can belong to other species.

D-Alanine metabolism
- L-Alanine <=> D-Alanine in the cytosol. ALAR (EC 5.1.1.1), encoded by rrs:RoseRS_2559.

Chloroalkane and chloroalkene degradation
- Ethyne + H2O + ATP + H+ + Reducedferredoxin <=> Ethylene + ADP + Phosphate + Oxidizedferredoxin in the cytosol. Reduced Ferredoxin:Acetylene Oxidoreductase (Atp-Hydrolysing) (EC 1.18.6.1), encoded by cyp:PCC8801_1785 or mmob:F6R98_04795.
- cis-3-Chloro-2-propene-1-ol + NAD <=> cis-3-Chloroallyl aldehyde + NADH + H+ in the cytosol. cis-3-Chloro-2-propene-1-ol:NAD+ oxidoreductase (EC 1.1.1.1), encoded by gvh:HMPREF9231_0240 or gvg:HMPREF0421_20841.

Butirosin and neomycin biosynthesis
- FMN + NADPH + H+ <=> FMNH2 + NADP in the cytosol. FMN reductase (EC 1.5.1.-, 1.5.1.29, 1.5.1.38), encoded by gvh:HMPREF9231_0112.

Drug metabolism - other enzymes
- 6-Thioinosine 5'-monophosphate + H2O + NAD <=> 6-Thioxanthine 5'-monophosphate + NADH + H+ in the cytosol. 6-thioinosine 5'-monophosphate:NAD+ oxidoreductase (EC 1.1.1.205), encoded by gvg:HMPREF0421_20943 or gvh:HMPREF9231_0768.

Biosynthesis of ansamycins
- ribose-5-phosphate + Aminofructose 6-phosphate <=> Iminoerythrose 4-phosphate + Sedoheptulose7-phosphate in the cytosol. 1-deoxy-1-imino-D-erythrose 4-phosphate synthase (EC 2.2.1.1), encoded by gvg:HMPREF0421_20791 or apv:Apar_0129.

Carbon fixation in photosynthetic organisms
- D-fructose-6-phosphate + Glyceraldehyde3-phosphate <=> D-Erythrose4-phosphate + D-Xylulose5-phosphate in the cytosol. Transketolase, Putative (EC 2.2.1.1), encoded by gvg:HMPREF0421_20791 or apv:Apar_0129.
- Glycerone-phosphate + D-Erythrose4-phosphate <=> Sedoheptulose 1,7-bisphosphate in the cytosol. Sedoheptulose 1,7-Bisphosphate D-Glyceraldehyde-3-Phosphate-Lyase (EC 4.1.2.-, 4.1.2.13), encoded by gvg:HMPREF0421_20056.

cyanate degradation
- H+ + H2CO3 <=> H2O + CO2 in the cytosol. Carbonic acid hydro-lyase (EC 4.2.1.1), encoded by gvh:HMPREF9231_0030.

superpathway of seleno-compound metabolism
- O-Acetyl-L-serine + Selenide <=> Selenocysteine + Acetate in the cytosol. O3-Acetyl-L-serine acetate-lyase (adding hydrogen sulfide) (EC 2.5.1.47), encoded by pfla:Pflav_073950.

Methane metabolism
- Glycerone-phosphate + Glyceraldehyde3-phosphate <=> D-fructose-1,6-bisphosphate in the cytosol. Fructose-Bisphosphate Aldolase, Putative (EC 4.1.2.13), encoded by gvg:HMPREF0421_20056.
- CO2 + 3 H+ + Reducedferredoxin <=> CO + H2O + Oxidizedferredoxin in the cytosol. carbon-monoxide,water:ferredoxin oxidoreductase (EC 1.2.7.4), encoded by cthm:CFE_0172.

Limonene and pinene degradation
- (4S,7R)-4-Isopropenyl-7-methyl-2-oxo-oxepanone + H2O => (3S)-6-Hydroxy-3-isopropenyl-heptanoate + H+ in the cytosol. 4-isopropenyl-7-methyloxepan-2-one lactonohydrolase (EC 3.1.1.83), encoded by lmoi:VV02_08280.

Caprolactam degradation
- 2-Oxepanone + H2O => 6-Hydroxyhexanoate + H+ in the cytosol. epsilon-Caprolactone lactonohydrolase (EC 3.1.1.-, 3.1.1.17), encoded by lmoi:VV02_08280.

molybdenum cofactor biosynthesis
- Molybdate + 5'-O-{[({[(5aR,8R,9aR)-2-amino-4-oxo-6-sulfanyl-7-sulfido-3,5,5a,8,9a,10-hexahydro-4H-pyrano[3,2-g]pteridin-8-yl]methoxy}phosphinato)oxy]phosphinato}adenosine + H+ <=> Mo-molybdopterin + H2O + AMP in the cytosol. Adenylyl-Molybdopterin:Molybdate Molybdate Transferase (Amp-Forming) (EC 2.10.1.1), encoded by iva:Isova_2221 or aai:AARI_04680.

Glycosphingolipid biosynthesis - ganglio series
- GM2 + H2O <=> N-Acetyl-beta-D-galactosamine + GM3 in the cytosol. N-Acetyl-D-galactosaminyl-(N-acetylneuraminyl)-D-galactosyl-D- glucosylceramide N-acetylhexosaminohydrolase (EC 3.2.1.52), encoded by acel:acsn021_26320 or gdj:Gdia_1396.

Naphthalene degradation
- (2-Naphthyl)methanol + NAD <=> 2-Naphthaldehyde + NADH + H+ in the cytosol. Alcohol:Nad+ Oxidoreductase (EC 1.1.1.1), encoded by gvh:HMPREF9231_0240 or gvg:HMPREF0421_20841.
- 1-Naphthalenemethanol + NAD <=> 1-Naphthaldehyde + NADH + H+ in the cytosol. 1-Hydroxymethylnaphthalene:Nad+ Oxidoreductase (EC 1.1.1.1), encoded by gvh:HMPREF9231_0240 or gvg:HMPREF0421_20841.

Fatty Acid Degradation
- 1-Alcohol + NAD <=> RCHO + NADH + H+ in the cytosol. primary_alcohol:NAD+ oxidoreductase (EC 1.1.1.1, 1.1.1.71), encoded by gvh:HMPREF9231_0240 or gvg:HMPREF0421_20841.

Histidine metabolism
- imidazole acetol-phosphate + L-Glutamate <=> L-histidinol-phosphate + 2-Oxoglutarate in the cytosol. 5-Amino-2-oxopentanoate:2-oxoglutarate aminotransferase (EC 2.6.1.9), encoded by gvh:HMPREF9231_0222.

Citrate cycle (TCA cycle)
- Q + Succinate <=> QH2 + Fumarate in the cytosol. Complex_II (EC 1.3.5.1), encoded by gvg:HMPREF0421_20564 or gvh:HMPREF9231_0611.
- L-Malate <=> H2O + Fumarate in the cytosol. Fumarate Hydratase (EC 4.2.1.2), encoded by ccv:CCV52592_0433.

Inositol phosphate metabolism
- Inositol 1-phosphate + H2O => L-Inositol + Phosphate in the cytosol. 1D-myo-Inositol 1-phosphate phosphohydrolase (EC 3.1.3.25), encoded by gvg:HMPREF0421_20796.
- Inositol 4-phosphate + H2O => Phosphate + L-Inositol in the cytosol. 1D-myo-Inositol 4-phosphate phosphohydrolase (EC 3.1.3.25), encoded by gvg:HMPREF0421_20796.

Aminoacyl-tRNA biosynthesis
- Glu-tRNA(Gln) + H2O + ATP + L-Glutamine <=> Gln-tRNA(Gln) + ADP + Phosphate + L-Glutamate + H+ in the cytosol. Glu-Trna(Gln):L-Glutamine Amido-Ligase(Adp-Forming) (EC 6.3.5.7), encoded by gvg:HMPREF0421_20063.
- Asn-tRNA(Asn) + ADP + Phosphate + L-Glutamate + 2 H+ <=> Asp-tRNA(Asn) + H2O + ATP + L-Glutamine in the cytosol. Asp-tRNA(Asn):L-glutamine amido-ligase (ADP-forming) (EC 6.3.5.6), encoded by gvg:HMPREF0421_20063.

Pentose and glucuronate interconversions
- UTP + Glucose-1-phosphate <=> UDP-glucose + PPi in the cytosol. GALU (EC 2.7.7.9), encoded by gvh:HMPREF9231_0746.
- 2-Dehydro-3-deoxy-D-xylonate <=> Pyruvate + Glycolaldehyde in the cytosol. 2-Dehydro-3-Deoxy-D-Pentonate Glycolaldehyde-Lyase (Pyruvate-Forming) (EC 4.1.2.28), encoded by gvh:HMPREF9231_0874 or est:DN752_12410.

Sulfur metabolism
- Alkanesulfonate + O2 + FMNH2 <=> H2O + FMN + Sulfite + RCHO in the cytosol. alkanesulfonate, reduced-FMN:oxygen oxidoreductase (EC 1.14.14.5), encoded by pam:PANA_1376.
- H2O + Homocysteine => NH3 + H+ + 2-Oxobutyrate + H2S in the cytosol. L-Homocysteine Hydrogen-Sulfide-Lyase (Deaminating; 2-Oxobutanoate-Forming) (EC 4.4.1.2), no gene assigned.

Phenylpropanoid biosynthesis
- beta-D-Glucosyl-2-coumarinate + H2O <=> 2-Coumarinate + beta-D-Glucose in the cytosol. Beta-D-Glucosyl-2-Coumarinate Glucohydrolase (EC 3.2.1.21), encoded by now:GBF35_11770.

base-degraded thiamine salvage
- NH3 + Toxopyrimidine => (4-amino-2-methylpyrimidin-5-yl)methanaminium + H2O + H+ in the cytosol. 4-amino-5-aminomethyl-2-methylpyrimidine aminohydrolase (EC 3.5.99.2), encoded by gvh:HMPREF9231_0569.

S-methyl-5'-thioadenosine degradation III
- H2O + H+ + 5-Methylthioadenosine <=> 5'-Deoxy-5'-methylthioinosine + NH3 in the cytosol. S-Methyl-5'-Thioadenosine Amidohydrolase (EC 3.5.4.31), encoded by nos:Nos7107_2202.

Glutathione metabolism
- R-S-Cysteinylglycine + H2O <=> R-S-Alanine + Glycine in the cytosol. Cytosol Aminopeptidase (EC 3.4.11.1, 3.4.11.2, 3.4.11.23), encoded by gvg:HMPREF0421_21190.
- Cys-Gly + H2O <=> Glycine + L-Cysteine in the cytosol. L-cysteinylglycine dipeptidase (EC 3.4.11.1, 3.4.11.2, 3.4.11.23), encoded by gvg:HMPREF0421_21190.

N-Glycan biosynthesis
- Dolichyl phosphate + H+ + GDP-mannose <=> Dolichyl phosphate D-mannose + GDP in the cytosol. GDPmannose:dolichyl-phosphate O-beta-D-mannosyltransferase (EC 2.4.1.83), encoded by clg:Calag_0379.

Retinol metabolism
- Retinol + NAD <=> Retinal + NADH + H+ in the cytosol. Retinol Dehydrogenase (EC 1.1.1.1, 1.1.1.105), encoded by gvg:HMPREF0421_20841.

Styrene degradation
- Acrylamide + H2O => Acrylate + NH3 in the cytosol. Acrylamidase (EC 3.5.1.4), encoded by lagg:B0E33_10030.

Tryptophan metabolism
- Indole-3-acetamide + H2O => Indoleacetate + NH3 in the cytosol. Indole Acetamide Hydrolase (EC 3.5.1.4), encoded by lagg:B0E33_10030.

Steroid hormone biosynthesis
- Estrone 3-sulfate + H2O => Estrone + Sulfate + H+ in the cytosol. Estrone 3-sulfate sulfohydrolase (EC 3.1.6.1, 3.1.6.2), encoded by vir:X953_15095.

Ascorbate and aldarate metabolism
- L-Ascorbate + Protein N-pros-phosphohistidine <=> L-Ascorbate 6-phosphate + Protein histidine in the cytosol. rxn07486 (EC 2.7.1.69), encoded by gvh:HMPREF9231_0676.

enterobacterial common antigen biosynthesis
- UDP-N-acetylglucosamine + Undecaprenylphosphate <=> Undecaprenyl diphospho N-acetyl-glucosamine + UMP in the cytosol. Udp-N-Acetyl-D-Glucosamine:Undecaprenyl-Phosphate N-Acetyl-D-Glucosamine Phosphotransferase (EC 2.7.8.33), encoded by gvg:HMPREF0421_20944.

archaetidylserine and archaetidylethanolamine biosynthesis
- 8 NAD(P)+ + (2S)-2,3-bis{[(3R,7R,11R)-3,7,11,15-tetramethylhexadecyl]oxy}propyl phosphate <=> 2,3-Bis-O-(geranylgeranyl)glycerol 1-phosphate + 8 NADH-P-OR-NOP + 8 H+ in the cytosol. rxn46348_c (EC 1.3.1.101), no gene assigned.
- 16 Oxidized-ferredoxins + (2S)-2,3-bis{[(3R,7R,11R)-3,7,11,15-tetramethylhexadecyl]oxy}propyl phosphate <=> 16 H+ + 2,3-Bis-O-(geranylgeranyl)glycerol 1-phosphate + 16 Reduced-ferredoxins in the cytosol. rxn45744_c, no gene assigned.

quercetin sulfate biosynthesis
- Quercetin 3,3',7-trissulfate + 3-phosphoadenylylsulfate => quercetin 3 3',4',7-tetrasulfate + Adenosine 3-5-bisphosphate + H+ in the cytosol. RXN-10132, no gene assigned.

Benzoate degradation
- Protocatechuate + H+ => Catechol + CO2 in the cytosol. 3,4-Dihydroxybenzoate Carboxy-Lyase (Catechol-Forming) (EC 4.1.1.63), no gene assigned.

4-aminophenol degradation
- p-Aminophenol + H2O + H+ <=> NH3 + Quinol in the cytosol. benzene-1,4-diol synthase (EC 3.5.4.-), no gene assigned.

L-methionine biosynthesis IV (archaea)
- 2 Reduced-ferredoxins + 3 H+ + H2S + L-Aspartate4-semialdehyde <=> 2 Oxidized-ferredoxins + H2O + Homocysteine in the cytosol. rxn41427_c (EC 2.8.1.m), no gene assigned.

superpathway of ergosterol biosynthesis I
- 2 Farnesyldiphosphate + NADH-P-OR-NOP <=> Supraene + 2 PPi + H+ + NAD(P)+ in the cytosol. squalene synthase (EC 2.5.1.21), no gene assigned.

nitrogen fixation II (flavodoxin)
- 4 Reduced-flavodoxins + 16 H2O + 16 ATP + N2 <=> 4 Oxidized-flavodoxins + 16 ADP + 16 Phosphate + 2 NH3 + 6 H+ + H2 in the cytosol. rxn46323_c (EC 1.19.6.1), no gene assigned.

pyoverdine I biosynthesis
- 2 N5-formyl-N5-hydroxy-L-ornithine + L-2,4-Diaminobutyrate + L-Glutamate + L-Lysine + L-Arginine + 2 L-Serine + L-Tyrosine + 2 L-Threonine <=> ferribactin + 12 H2O in the cytosol. RXN-11126, no gene assigned.
- 11 ATP + L-Glutamate + L-Lysine + L-Arginine + 2 L-Serine + L-Tyrosine + 2 L-Threonine + L-2,4-Diaminobutyrate + 2 N5-formyl-N5-hydroxy-L-ornithine <=> H2O + 11 PPi + 11 AMP + 22 H+ + ferribactin in the cytosol. rxn42091_c, no gene assigned.

vanillin biosynthesis I
- 4-Coumarate + H2O <=> p-Hydroxybenzaldehyde + Acetate in the cytosol. RXN-8871 (EC 3.5.1.-), no gene assigned.
- O2 + p-Hydroxybenzaldehyde + Red-NADPH-Hemoprotein-Reductases <=> H2O + H+ + Flavin + Protocatechualdehyde in the cytosol. rxn42233_c, no gene assigned.

formaldehyde assimilation I (serine pathway)
- 2 H2O + Acetyl-CoA => Glyoxalate + CoA + 5 H+ in the cytosol. RXN-2802, no gene assigned.

Taurine and hypotaurine metabolism
- Cysteamine + O2 <=> Hypotaurine + H+ in the cytosol. Cysteamine:oxygen oxidoreductase (EC 1.13.11.19), no gene assigned.

prunasin and amygdalin biosynthesis
- (Z)-Phenylacetaldehyde oxime => N-Benzylformamide in the cytosol. RXN-12065, no gene assigned.

luteolin biosynthesis
- Apigenin + O2 + Red-NADPH-Hemoprotein-Reductases <=> Luteolin + H2O + H+ + Flavin in the cytosol. rxn42054_c (EC 1.14.14.82), no gene assigned.

indole-3-acetate degradation
- O2 + 3 H+ + Anthranilate + NADH-P-OR-NOP <=> CO2 + NH3 + Catechol + NAD(P)+ in the cytosol. Anthranilate Hydroxylase (EC 1.14.12.1), no gene assigned.

assimilatory sulfate reduction II
- 3 H2O + H2S + 6 Oxidized-ferredoxins <=> 6 H+ + Sulfite + 6 Reduced-ferredoxins in the cytosol. SULFITE-REDUCTASE-FERREDOXIN-RXN (EC 1.8.7.1), no gene assigned.

hypotaurine degradation
- Pyruvate + Hypotaurine <=> 2-sulfinoacetaldehyde + L-Alanine in the cytosol. rxn42436_c (EC 2.6.1.77), no gene assigned.
- H2O + 2-sulfinoacetaldehyde <=> Acetaldehyde + Sulfite in the cytosol. rxn44232_c, no gene assigned.

poly(ribitol phosphate) wall teichoic acid biosynthesis I (B. subtilis)
- Undecaprenyl diphospho N-acetyl-glucosamine + UDP-N-acetyl-D-mannosamine <=> N-Acetyl-beta-D-mannosaminyl-1,4-N-acetyl-D- glucosaminyldiphosphoundecaprenol + UDP in the cytosol. Udp-N-Acetyl-D-Mannosamine:N-Acetyl-Beta-D-Glucosaminyldiphosphoundecaprenol Beta-1,4-N-Acetylmannosaminyltransferase (EC 2.4.1.187), no gene assigned.

Flavonoid biosynthesis
- NADPH + O2 + H+ + Luteolin => H2O + NADP + Quercetin in the cytosol. flavonoid,NADPH:oxygen oxidoreductase (3'-hydroxylating) (EC 1.14.13.21), no gene assigned.
- 2 H+ + 3 Malonyl-CoA + 4-Coumaroyl-CoA => Isosalipurpol + 4 CoA + 3 CO2 in the cytosol. Malonyl-CoA:4-Coumaroyl-CoA malonyltransferase(cyclizing) (EC 2.3.1.74), no gene assigned.

Biosynthesis of unsaturated fatty acids
- H2O + strcoa => ocdca + CoA + H+ in the cytosol. Stearoyl-Coa Hydrolase (EC 3.1.2.2), no gene assigned.

nitrate reduction I (denitrification)
- Nitrite [extracellular] + Nitrate [extracellular] <=> Nitrite [cytosol] + Nitrate [cytosol]. Trans-Rxn0-239.Cp, no gene assigned.

TCA cycle VII (acetate-producers)
- L-Malate + (4-hydroxyphenyl)oxidanyl => Oxaloacetate + H+ + Quinol in the cytosol. Fad-Dependent Malate Dehydrogenase (EC 1.1.5.4), no gene assigned.

xanthohumol biosynthesis
- 4-Coumaroyl-CoA + 3 Malonyl-CoA <=> Apigenin + 4 CoA + 3 CO2 in the cytosol. rxn01178, no gene assigned.

rosmarinic acid biosynthesis I
- H+ + p-hydroxyphenylpyruvate + NADH-P-OR-NOP <=> (R)-3-(4-Hydroxyphenyl)lactate + NAD(P)+ in the cytosol. (R)-Aromatic Lactate Dehydrogenase (EC 1.1.1.222, 1.1.1.237), no gene assigned.

Stilbenoid, diarylheptanoid and gingerol biosynthesis
- 3 H+ + 3 Malonyl-CoA + 4-Coumaroyl-CoA => Resveratrol + 4 CoA + 4 CO2 in the cytosol. Malonyl-CoA:4-coumaroyl-CoA malonyltransferase (cyclizing) (EC 2.3.1.95), no gene assigned.

fructoselysine and psicoselysine degradation
- ATP + fructoselysine <=> Fructoselysine 6-phosphate + ADP + H+ in the cytosol. rxn11510 (EC 2.7.1.-, 2.7.1.218), no gene assigned.
- H2O + Fructoselysine 6-phosphate <=> L-Lysine + beta-D-Glucose 6-phosphate in the cytosol. R08125 (EC 3.5.-.-), no gene assigned.

resveratrol degradation
- O2 + Resveratrol => p-Hydroxybenzaldehyde + Protocatechualdehyde in the cytosol. RXN-11899 (EC 1.13.11.-), no gene assigned.

hydrogen production I
- NAD + 2 H2 + 2 Oxidized-ferredoxins <=> NADH + 3 H+ + 2 Reduced-ferredoxins in the cytosol. bifurcating [FeFe] hydrogenase (EC 1.12.1.4), no gene assigned.

iron reduction and absorption
- 2 Fe2+ [extracellular] <=> 2 Fe2+ [cytosol]. RXN-9458.ce, no gene assigned.